Arginine and proline metabolism in Escherichia coli str. K-12 substr. MG1655 (part 1 of 2)
Subsystem of results_no_weight_file (opencobra/cobratoolbox), a genome-scale metabolic model of Escherichia coli str. K-12 substr. MG1655. It holds 329 reactions.
The model file names no subsystems; reactions are grouped by the subsystem or pathway that their identifiers have in BiGG, VMH, KEGG or MetaCyc, so a group may be only a fragment of its pathway.

1. rxn05776 (R00135)
   H2O <=> L-Proline  (cytosol)

2. L-Ornithine ammonia-lyase(cyclizing) (R00671)
   Ornithine <=> NH3 + L-Proline  (cytosol)

3. L-proline:NAD+ 2-oxidoreductase (R01246)
   NAD+ + L-Proline <=> H+ + NADH + 1-Pyrroline-2-carboxylate  (cytosol)

4. L-proline:NADP+ 2-oxidoreductase (R01249)
   NADP+ + L-Proline <=> H+ + NADPH + 1-Pyrroline-2-carboxylate  (cytosol)

5. D-Proline:oxygen oxidoreductase (deaminating) (R02894)
   O2 + D-Proline <=> h2o2 + 1-Pyrroline-2-carboxylate  (cytosol)

6. rxn02326 (R03249)
   5-Amino-2-oxopentanoate <=> H2O + 1-Pyrroline-2-carboxylate  (cytosol)

7. trans-L-3-Hydroxyproline hydro-lyase (R04374)
   trans-L-3-Hydroxyproline <=> H2O + 1-Pyrroline-2-carboxylate  (cytosol)

8. L-Proline:NAD+ 5-oxidoreductase (R01248)
   NAD+ + L-Proline <=> 1-Pyrroline-5-carboxylate + H+ + NADH  (cytosol)

9. L-Proline:NADP+ 5-oxidoreductase (R01251)
   NADP+ + L-Proline <=> 1-Pyrroline-5-carboxylate + H+ + NADPH  (cytosol)

10. L-proline:(acceptor) oxidoreductase (R01253)
   A + L-Proline <=> 1-Pyrroline-5-carboxylate + AH2  (cytosol)

11. L-glutamate 5-semialdehyde dehydratase (spontaneous) (R03314)
   L-Glutamate 5-semialdehyde <=> 1-Pyrroline-5-carboxylate + H2O  (cytosol)

12. Spermidine:(acceptor) oxidoreductase (R01915)
   H2O + spmd + A <=> 4-Aminobutanal + AH2 + 1,3-Propanediamine  (cytosol)

13. Putrescine:oxygen oxidoreductase (deaminating) (R01151)
   H2O + O2 + ptrc <=> 4-Aminobutanal + h2o2 + NH3  (cytosol)

14. putrescine:2-oxoglutarate aminotransferase (R01155)
   akg + ptrc <=> 4-Aminobutanal + glu-L  (cytosol)

15. Spermidine:(acceptor) oxidoreductase (R01914)
   H2O + O2 + spmd <=> 4-Aminobutanal + h2o2 + 1,3-Propanediamine  (cytosol)

16. 4-Aminobutyraldehyde:NAD+ oxidoreductase (R01986)
   4-Aminobutanal + H2O + NADP+ <=> 4-Aminobutanoate + H+ + NADPH  (cytosol)

17. 4-acetamidobutyrate deacetylase (R01987)
   4-Aminobutanoate + ac <=> H2O + 4 Acetamidobutanoate C6H10NO3  (cytosol)

18. N4-Acetylaminobutanal:NAD+ oxidoreductase (R05050)
   H2O + NAD+ + N4 Acetylaminobutanal C6H11NO2 <=> H+ + NADH + 4 Acetamidobutanoate C6H10NO3  (cytosol)

19. L-Arginine:glycine amidinotransferase (R01989)
   4-Aminobutanoate + arg-L <=> Ornithine + 4-Guanidinobutanoate  (cytosol)

20. L-Arginine amidinohydrolase (R00551)
   arg-L + H2O <=> Urea CH4N2O + Ornithine  (cytosol)

21. L-Ornithine:2-oxo-acid aminotransferase (R00667)
   akg + Ornithine <=> L-Glutamate 5-semialdehyde + glu-L  (cytosol)

22. ATP:L-glutamate 5-phosphotransferase (R00239)
   ATP C10H12N5O13P3 + glu-L <=> ADP C10H12N5O10P2 + L-Glutamate 5-phosphate  (cytosol)

23. L-Glutamate-5-semialdehyde:NADP+ 5-oxidoreductase (phosphorylationg) (R03313)
   L-Glutamate 5-semialdehyde + NADP+ + Phosphate <=> L-Glutamate 5-phosphate + H+ + NADPH  (cytosol)

24. L-Glutamate 5-semialdehyde:NAD+ oxidoreductase (R00245)
   L-Glutamate 5-semialdehyde + H2O + NAD+ <=> glu-L + H+ + NADH  (cytosol)

25. Acetyl-CoA:L-glutamate N-acetyltransferase (R00259)
   Acetyl-CoA + glu-L <=> N-Acetyl-L-glutamate + CoA  (cytosol)

26. N2-Acetyl-L-ornithine:L-glutamate N-acetyltransferase (R02282)
   N2-Acetyl-L-ornithine + glu-L <=> N-Acetyl-L-glutamate + Ornithine  (cytosol)

27. N2-Acetyl-L-ornithine amidohydrolase (R00669)
   N2-Acetyl-L-ornithine + H2O <=> ac + Ornithine  (cytosol)

28. L-Ornithine carboxy-lyase (R00670)
   Ornithine <=> CO2 + ptrc  (cytosol)

29. N-Carbamoylputrescine amidohydrolase (R01152)
   H2O + N-Carbamoylputrescine <=> CO2 + ptrc + NH3  (cytosol)

30. Acetyl-CoA:alkane-alpha,omega-diamine N-acetyltransferase (R01154)
   Acetyl-CoA + ptrc <=> CoA + N-Acetylputrescine  (cytosol)

31. N-Acetylputrescine acetylhydrolase (R01156)
   H2O + N-Acetylputrescine <=> ac + ptrc  (cytosol)

32. N-acetyl-L-citrulline amidohydrolase (R09107)
   H2O + N-Acetyl-L-citrulline <=> ac + Citrulline  (cytosol)

33. N-(omega)-Hydroxyarginine,NADPH:oxygen oxidoreductase(nitric-oxide-forming) (R00111)
   H+ + NADPH + 2 O2 + 2 N-(omega)-Hydroxyarginine <=> 2 H2O + NADP+ + 2 no + 2 Citrulline  (cytosol)

34. L-Arginine iminohydrolase (R00552)
   arg-L + H2O <=> NH3 + Citrulline  (cytosol)

35. L-Arginine,NADPH:oxygen oxidoreductase (nitric-oxide-forming) (R00557)
   2 arg-L + 3 H+ + 3 NADPH + 4 O2 <=> 4 H2O + 3 NADP+ + 2 no + 2 Citrulline  (cytosol)

36. Carbamoyl-phosphate:L-ornithine carbamoyltransferase (R01398)
   cbp + Ornithine <=> Phosphate + Citrulline  (cytosol)

37. Agmatine amidinohydrolase (R01157)
   agm + H2O <=> ptrc + Urea CH4N2O  (cytosol)

38. glutamate putrescine ligase (R07414)
   ATP C10H12N5O13P3 + glu-L + ptrc <=> ADP C10H12N5O10P2 + Gamma-glutamyl-putrescine + Phosphate  (cytosol)

39. rxn05124 (R07415)
   Gamma-glutamyl-putrescine + H2O + O2 <=> Gamma-glutamyl-gamma-butyraldehyde + h2o2 + NH3  (cytosol)

40. rxn05126 (R07417)
   Gamma-glutamyl-gamma-butyraldehyde + H2O + NAD+ <=> Gamma-glutamyl-gamma aminobutyric acid + H+ + NADH  (cytosol)

41. gamma-glutamyl-gamma aminobutyric acid dehydrogenase (R07418)
   Gamma-glutamyl-gamma-butyraldehyde + H2O + NADP+ <=> Gamma-glutamyl-gamma aminobutyric acid + H+ + NADPH  (cytosol)

42. 4-(Glutamylamino)butanoate amidohydrolase (R07419)
   Gamma-glutamyl-gamma aminobutyric acid + H2O <=> 4-Aminobutanoate + glu-L  (cytosol)

43. 4-Guanidinobutanoate amidinohydrolase (R01990)
   H2O + 4-Guanidinobutanoate <=> 4-Aminobutanoate + Urea CH4N2O  (cytosol)

44. L-Histidine:4-aminobutanoate ligase (AMP-forming) (R01991)
   4-Aminobutanoate + ATP C10H12N5O13P3 + L-Histidine <=> AMP C10H12N5O7P + Diphosphate + Homocarnosine  (cytosol)

45. alpha-Aminobutyryl histidine hydrolase (R01992)
   H2O + Homocarnosine <=> 4-Aminobutanoate + L-Histidine  (cytosol)

46. 4-aminobutanal:NAD+ 1-oxidoreductase (R02549)
   4-Aminobutanal + H2O + NAD+ <=> 4-Aminobutanoate + H+ + NADH  (cytosol)

47. Urea:carbon-dioxide ligase (ADP-forming) (R00774)
   ATP C10H12N5O13P3 + hco3 + Urea CH4N2O <=> ADP C10H12N5O10P2 + Phosphate + Allophanate  (cytosol)

48. Urea-1-carboxylate amidohydrolase (R00005)
   H2O + Allophanate <=> 2 CO2 + 2 NH3  (cytosol)

49. N-succinyl-L-glutamate amidohydrolase (R00411)
   H2O + N2-Succinyl-L-glutamate <=> glu-L + succ  (cytosol)

50. N2-Acetyl-L-ornithine:2-oxoglutarate aminotransferase (R02283)
   N2-Acetyl-L-ornithine + akg <=> N-Acetyl-L-glutamate 5-semialdehyde + glu-L  (cytosol)

51. N-Acetyl-L-glutamate-5-semialdehyde:NADP+ 5-oxidoreductase (R03443)
   N-Acetyl-L-glutamate 5-semialdehyde + NADP+ + Phosphate <=> N-Acetyl-L-glutamyl 5-phosphate + H+ + NADPH  (cytosol)

52. ATP:N-acetyl-L-glutamate 5-phosphotransferase (R02649)
   N-Acetyl-L-glutamate + ATP C10H12N5O13P3 <=> N-Acetyl-L-glutamyl 5-phosphate + ADP C10H12N5O10P2  (cytosol)

53. N2-succinyl-L-ornithine:2-oxoglutarate 5-aminotransferase (R04217)
   akg + N2-Succinyl-L-ornithine <=> glu-L + N2-Succinyl-L-glutamate 5-semialdehyde  (cytosol)

54. L-erythro-4-Hydroxyglutamate:2-oxoglutarate aminotransferase (R05052)
   akg + L erythro 4 Hydroxyglutamate C5H8NO5 <=> glu-L + (2R)-2-hydroxy-4-oxopentanedioate  (cytosol)

55. D-4-Hydroxy-2-oxoglutarate glyoxylate-lyase (R00471)
   (2R)-2-hydroxy-4-oxopentanedioate <=> glx + pyr  (cytosol)

56. N2-(D-1-carboxyethyl)-L-arginine:NADP+ oxidoreductase (R00562)
   H2O + NAD+ + Octopine <=> arg-L + H+ + NADH + pyr  (cytosol)

57. ATP:L-arginine N-phosphotransferase (R00554)
   arg-L + ATP C10H12N5O13P3 <=> ADP C10H12N5O10P2 + Phosphoarginine  (cytosol)

58. L-Arginine,NADPH:oxygen oxidoreductase (nitric-oxide-forming) (R00558)
   arg-L + H+ + NADPH + O2 <=> H2O + NADP+ + N-(omega)-Hydroxyarginine  (cytosol)

59. L-Arginine:oxygen 2-oxidoreductase (decarboxylating) (R00559)
   arg-L + O2 <=> CO2 + H2O + 4-Guanidinobutanamide  (cytosol)

60. 4-Guanidinobutanamide amidohydrolase (R03180)
   H2O + 4-Guanidinobutanamide <=> NH3 + 4-Guanidinobutanoate  (cytosol)

61. 4-Guanidinobutanal:NAD+ 1-oxidoreductase (R03177)
   H2O + NAD+ + 4-Guanidinobutanal <=> H+ + NADH + 4-Guanidinobutanoate  (cytosol)

62. D-nopaline:NADP+ oxidoreductase (L-arginine-forming) (R00563)
   H2O + NADP+ + D-Nopaline <=> akg + arg-L + H+ + NADPH  (cytosol)

63. L-Proline,2-oxoglutarate:oxygen oxidoreductase (4-hydroxylating) (R01252)
   akg + O2 + L-Proline <=> CO2 + succ + Trans 4 Hydroxy L proline C5H9NO3  (cytosol)

64. 4-Hydroxy-L-proline:NAD+ oxidoreductase (R03290)
   NAD+ + Trans 4 Hydroxy L proline C5H9NO3 <=> H+ + NADH + 4-Oxoproline  (cytosol)

65. 4-Hydroxy-L-proline:NADP+ oxidoreductase (R03292)
   NADP+ + Trans 4 Hydroxy L proline C5H9NO3 <=> H+ + NADPH + 4-Oxoproline  (cytosol)

66. trans-4-Hydroxy-L-proline:NAD+ 5-oxidoreductase (R03291)
   NAD+ + Trans 4 Hydroxy L proline C5H9NO3 <=> H+ + NADH + L 1 Pyrroline 3 hydroxy 5 carboxylate C5H6NO3  (cytosol)

67. trans-4-Hydroxy-L-proline:NADP+ 5-oxidoreductase (R03293)
   NADP+ + Trans 4 Hydroxy L proline C5H9NO3 <=> H+ + NADPH + L 1 Pyrroline 3 hydroxy 5 carboxylate C5H6NO3  (cytosol)

68. trans-4-Hydroxy-L-proline:NAD+ oxidoreductase (R03295)
   FAD + Trans 4 Hydroxy L proline C5H9NO3 <=> FADH2 + L 1 Pyrroline 3 hydroxy 5 carboxylate C5H6NO3  (cytosol)

69. L-1-Pyrroline-3-hydroxy-5-carboxylate spontaneous conversion to L-4-Hydroxyglutamate semialdehyde, mitochondrial (R04443)
   H2O + L 1 Pyrroline 3 hydroxy 5 carboxylate C5H6NO3 <=> L 4 Hydroxyglutamate semialdehyde C5H9NO4  (cytosol)

70. L-erythro-4-Hydroxyglutamate:NAD+ oxidoreductase (R05051)
   H+ + NADH + L erythro 4 Hydroxyglutamate C5H8NO5 <=> H2O + NAD+ + L 4 Hydroxyglutamate semialdehyde C5H9NO4  (cytosol)

71. L-1-Pyrroline-3-hydroxy-5-carboxylate:NAD+ oxidoreductase (R04444)
   2 H2O + NAD+ + L 1 Pyrroline 3 hydroxy 5 carboxylate C5H6NO3 <=> H+ + NADH + L erythro 4 Hydroxyglutamate C5H8NO5  (cytosol)

72. L-1-Pyrroline-3-hydroxy-5-carboxylate:NADP+ oxidoreductase (R04445)
   2 H2O + NADP+ + L 1 Pyrroline 3 hydroxy 5 carboxylate C5H6NO3 <=> H+ + NADPH + L erythro 4 Hydroxyglutamate C5H8NO5  (cytosol)

73. D-Aspartate:2-oxoglutarate aminotransferase (R05053)
   D-Aspartate + (2R)-2-hydroxy-4-oxopentanedioate <=> oaa + L erythro 4 Hydroxyglutamate C5H8NO5  (cytosol)

74. trans-4-Hydroxy-L-proline 2-epimerase (R03296)
   Trans 4 Hydroxy L proline C5H9NO3 <=> cis-4-Hydroxy-D-proline  (cytosol)

75. cis-4-Hydroxy-D-proline:oxygen oxidoreductase (deaminating) (R04221)
   O2 + cis-4-Hydroxy-D-proline <=> h2o2 + 1-Pyrroline-4-hydroxy-2-carboxylate  (cytosol)

76. 1-Pyrroline-4-hydroxy-2-carboxylate aminohydrolase (decyclizing) (R02280)
   H2O + 1-Pyrroline-4-hydroxy-2-carboxylate <=> NH3 + 2,5-Dioxopentanoate  (cytosol)

77. rxn03073 (R04446)
   H2O + 1-Pyrroline-4-hydroxy-2-carboxylate <=> 2-Oxo-4-hydroxy-5-aminovalerate  (cytosol)

78. rxn03074 (R04447)
   1-Pyrroline-4-hydroxy-2-carboxylate <=> H2O + Pyrrole-2-carboxylate  (cytosol)

79. L-Arginine carboxy-lyase (R00566)
   arg-L <=> agm + CO2  (cytosol)

80. Agmatine iminohydrolase (R01416)
   agm + H2O <=> NH3 + N-Carbamoylputrescine  (cytosol)

81. 4-Coumaroyl-CoA:agmatine N4-coumaroyltransferase (R01617)
   agm + P coumaroyl CoA C30H38N7O18P3S1 <=> CoA + N-(4-Guanidinobutyl)-4-hydroxycinnamide  (cytosol)

82. feruloyl-CoA:agmatine feruloyltransferase (R09255)
   agm + Feruloyl-CoA <=> CoA + 1-(4-hydroxy-3-methoxycinnamoylamino)-4-guanidinobutane  (cytosol)

83. succinyl-CoA:L-arginine N2-succinyltransferase (R00832)
   arg-L + Succinyl-CoA <=> CoA + N2-Succinyl-L-arginine  (cytosol)

84. N2-succinyl-L-arginine iminohydrolase (decarboxylating) (R04189)
   2 H2O + N2-Succinyl-L-arginine <=> CO2 + N2-Succinyl-L-ornithine + 2 NH3  (cytosol)

85. carbamoyl-phosphate:N2-succinyl-L-ornithine carbamoyltransferase (R08937)
   cbp + N2-Succinyl-L-ornithine <=> Phosphate + N-Succinyl-L-citrulline  (cytosol)

86. L-arginine:pyruvate aminotransferase (R08197)
   arg-L + pyr <=> L-Alanine + 2-Oxo-5-guanidinopentanoate  (cytosol)

87. putrescine:pyruvate aminotransferase (R08714)
   ptrc + pyr <=> 4-Aminobutanal + L-Alanine  (cytosol)

88. 2-oxo-5-Guanidinopentanoate carboxy-lyase (R03178)
   2-Oxo-5-guanidinopentanoate <=> CO2 + 4-Guanidinobutanal  (cytosol)

89. N-succinyl-L-glutamate 5-semialdehyde:NAD+ oxidoreductase (R05049)
   H2O + NAD+ + N2-Succinyl-L-glutamate 5-semialdehyde <=> H+ + NADH + N2-Succinyl-L-glutamate  (cytosol)

90. AtPAO3 (R09077)
   H2O + O2 + spmd <=> h2o2 + ptrc + Beta-Aminopropion aldehyde  (cytosol)

91. poylamine oxidase (R09076)
   H2O + O2 + Spermine <=> h2o2 + spmd + Beta-Aminopropion aldehyde  (cytosol)

92. carboxyspermidine carboxy-lyase (spermidine-forming) (R09081)
   (2S)-2-amino-5-[(3-aminopropyl)amino]pentanoate <=> CO2 + spmd  (cytosol)

93. carboxyspermidine dehydrogenase (R09079)
   L-Aspartate 4-semialdehyde + H+ + NADPH + ptrc <=> H2O + NADP+ + (2S)-2-amino-5-[(3-aminopropyl)amino]pentanoate  (cytosol)

94. 4-coumaroyl-CoA:putrescine N4-coumaroyltransferase (R09256)
   ptrc + P coumaroyl CoA C30H38N7O18P3S1 <=> CoA + p-Coumaroylputrescine  (cytosol)

95. feruloyl-CoA:putrescine feruloyltransferase (R09257)
   ptrc + Feruloyl-CoA <=> CoA + Subaphyllin  (cytosol)

96. N-Acetylputrescine:oxygen (R04025)
   H2O + O2 + N-Acetylputrescine <=> h2o2 + NH3 + N4 Acetylaminobutanal C6H11NO2  (cytosol)

97. carboxynorspermidine dehydrogenase (R09080)
   L-Aspartate 4-semialdehyde + H+ + NADPH + 1,3-Propanediamine <=> H2O + NADP+ + (2S)-2-amino-4-[(3-aminopropyl)amino]butanoate  (cytosol)

98. carboxynorspermidine carboxy-lyase (norspermidine-forming) (R09082)
   (2S)-2-amino-4-[(3-aminopropyl)amino]butanoate <=> CO2 + Bis(3-aminopropyl)amine  (cytosol)

99. L-Proline racemase (R01255)
   L-Proline <=> D-Proline  (cytosol)

100. 5-Aminopentanoate:lipoate oxidoreductase (cyclizing) (R02825)
   5-Aminopentanoate + Lipoate <=> D-Proline + Dihydrolipoate  (cytosol)

101. rxn02072 (R02895)
   L-Glutamine + D-Proline <=> Linatine  (cytosol)

102. ATP:guanidoacetate N-phosphotransferase (R02575)
   ATP C10H12N5O13P3 + Guanidinoacetate <=> ADP C10H12N5O10P2 + Phosphoguanidinoacetate  (cytosol)

103. carbamoyl-phosphate:N2-acetyl-L-ornithine carbamoyltransferase (R07245)
   N2-Acetyl-L-ornithine + cbp <=> Phosphate + N-Acetyl-L-citrulline  (cytosol)

104. rxn05776 (R00135_e)
   H2O <=> L-Proline  (extracellular space)

105. L-Ornithine ammonia-lyase(cyclizing) (R00671_e)
   Ornithine <=> NH3 + L-Proline  (extracellular space)

106. L-proline:NAD+ 2-oxidoreductase (R01246_e)
   NAD+ + L-Proline <=> H+ + NADH + 1-Pyrroline-2-carboxylate  (extracellular space)

107. L-proline:NADP+ 2-oxidoreductase (R01249_e)
   NADP+ + L-Proline <=> H+ + NADPH + 1-Pyrroline-2-carboxylate  (extracellular space)

108. D-Proline:oxygen oxidoreductase (deaminating) (R02894_e)
   O2 + D-Proline <=> h2o2 + 1-Pyrroline-2-carboxylate  (extracellular space)

109. rxn02326 (R03249_e)
   5-Amino-2-oxopentanoate <=> H2O + 1-Pyrroline-2-carboxylate  (extracellular space)

110. trans-L-3-Hydroxyproline hydro-lyase (R04374_e)
   trans-L-3-Hydroxyproline <=> H2O + 1-Pyrroline-2-carboxylate  (extracellular space)

111. L-Proline:NAD+ 5-oxidoreductase (R01248_e)
   NAD+ + L-Proline <=> H+ + NADH + 1-Pyrroline-5-carboxylate  (extracellular space)

112. L-Proline:NADP+ 5-oxidoreductase (R01251_e)
   NADP+ + L-Proline <=> H+ + NADPH + 1-Pyrroline-5-carboxylate  (extracellular space)

113. L-proline:(acceptor) oxidoreductase (R01253_e)
   A + L-Proline <=> AH2 + 1-Pyrroline-5-carboxylate  (extracellular space)

114. L-glutamate 5-semialdehyde dehydratase (spontaneous) (R03314_e)
   L-Glutamate 5-semialdehyde <=> H2O + 1-Pyrroline-5-carboxylate  (extracellular space)

115. Spermidine:(acceptor) oxidoreductase (R01915_e)
   H2O + A + spmd <=> AH2 + 4-Aminobutanal + 1,3-Propanediamine  (extracellular space)

116. Putrescine:oxygen oxidoreductase (deaminating) (R01151_e)
   H2O + O2 + ptrc <=> h2o2 + NH3 + 4-Aminobutanal  (extracellular space)

117. putrescine:2-oxoglutarate aminotransferase (R01155_e)
   akg + ptrc <=> glu-L + 4-Aminobutanal  (extracellular space)

118. Spermidine:(acceptor) oxidoreductase (R01914_e)
   H2O + O2 + spmd <=> h2o2 + 4-Aminobutanal + 1,3-Propanediamine  (extracellular space)

119. 4-Aminobutyraldehyde:NAD+ oxidoreductase (R01986_e)
   H2O + NADP+ + 4-Aminobutanal <=> 4-Aminobutanoate + H+ + NADPH  (extracellular space)

120. 4-acetamidobutyrate deacetylase (R01987_e)
   4-Aminobutanoate + ac <=> H2O + 4 Acetamidobutanoate C6H10NO3  (extracellular space)

121. N4-Acetylaminobutanal:NAD+ oxidoreductase (R05050_e)
   H2O + NAD+ + N4 Acetylaminobutanal C6H11NO2 <=> H+ + NADH + 4 Acetamidobutanoate C6H10NO3  (extracellular space)

122. L-Arginine:glycine amidinotransferase (R01989_e)
   4-Aminobutanoate + arg-L <=> Ornithine + 4-Guanidinobutanoate  (extracellular space)

123. L-Arginine amidinohydrolase (R00551_e)
   arg-L + H2O <=> Urea CH4N2O + Ornithine  (extracellular space)

124. L-Ornithine:2-oxo-acid aminotransferase (R00667_e)
   akg + Ornithine <=> glu-L + L-Glutamate 5-semialdehyde  (extracellular space)

125. ATP:L-glutamate 5-phosphotransferase (R00239_e)
   glu-L + ATP C10H12N5O13P3 <=> ADP C10H12N5O10P2 + L-Glutamate 5-phosphate  (extracellular space)

126. L-Glutamate-5-semialdehyde:NADP+ 5-oxidoreductase (phosphorylationg) (R03313_e)
   Phosphate + NADP+ + L-Glutamate 5-semialdehyde <=> H+ + NADPH + L-Glutamate 5-phosphate  (extracellular space)

127. L-Glutamate 5-semialdehyde:NAD+ oxidoreductase (R00245_e)
   H2O + NAD+ + L-Glutamate 5-semialdehyde <=> glu-L + H+ + NADH  (extracellular space)

128. Acetyl-CoA:L-glutamate N-acetyltransferase (R00259_e)
   glu-L + Acetyl-CoA <=> CoA + N-Acetyl-L-glutamate  (extracellular space)

129. N2-Acetyl-L-ornithine:L-glutamate N-acetyltransferase (R02282_e)
   glu-L + N2-Acetyl-L-ornithine <=> N-Acetyl-L-glutamate + Ornithine  (extracellular space)

130. N2-Acetyl-L-ornithine amidohydrolase (R00669_e)
   H2O + N2-Acetyl-L-ornithine <=> ac + Ornithine  (extracellular space)

131. L-Ornithine carboxy-lyase (R00670_e)
   Ornithine <=> CO2 + ptrc  (extracellular space)

132. N-Carbamoylputrescine amidohydrolase (R01152_e)
   H2O + N-Carbamoylputrescine <=> CO2 + ptrc + NH3  (extracellular space)

133. Acetyl-CoA:alkane-alpha,omega-diamine N-acetyltransferase (R01154_e)
   ptrc + Acetyl-CoA <=> CoA + N-Acetylputrescine  (extracellular space)

134. N-Acetylputrescine acetylhydrolase (R01156_e)
   H2O + N-Acetylputrescine <=> ac + ptrc  (extracellular space)

135. N-acetyl-L-citrulline amidohydrolase (R09107_e)
   H2O + N-Acetyl-L-citrulline <=> ac + Citrulline  (extracellular space)

136. N-(omega)-Hydroxyarginine,NADPH:oxygen oxidoreductase(nitric-oxide-forming) (R00111_e)
   H+ + 2 O2 + NADPH + 2 N-(omega)-Hydroxyarginine <=> 2 H2O + 2 no + NADP+ + 2 Citrulline  (extracellular space)

137. L-Arginine iminohydrolase (R00552_e)
   arg-L + H2O <=> NH3 + Citrulline  (extracellular space)

138. L-Arginine,NADPH:oxygen oxidoreductase (nitric-oxide-forming) (R00557_e)
   2 arg-L + 3 H+ + 4 O2 + 3 NADPH <=> 4 H2O + 2 no + 3 NADP+ + 2 Citrulline  (extracellular space)

139. Carbamoyl-phosphate:L-ornithine carbamoyltransferase (R01398_e)
   cbp + Ornithine <=> Phosphate + Citrulline  (extracellular space)

140. Agmatine amidinohydrolase (R01157_e)
   agm + H2O <=> ptrc + Urea CH4N2O  (extracellular space)

141. glutamate putrescine ligase (R07414_e)
   glu-L + ptrc + ATP C10H12N5O13P3 <=> Phosphate + ADP C10H12N5O10P2 + Gamma-glutamyl-putrescine  (extracellular space)

142. rxn05124 (R07415_e)
   H2O + O2 + Gamma-glutamyl-putrescine <=> h2o2 + NH3 + Gamma-glutamyl-gamma-butyraldehyde  (extracellular space)

143. rxn05126 (R07417_e)
   H2O + NAD+ + Gamma-glutamyl-gamma-butyraldehyde <=> H+ + NADH + Gamma-glutamyl-gamma aminobutyric acid  (extracellular space)

144. gamma-glutamyl-gamma aminobutyric acid dehydrogenase (R07418_e)
   H2O + NADP+ + Gamma-glutamyl-gamma-butyraldehyde <=> H+ + NADPH + Gamma-glutamyl-gamma aminobutyric acid  (extracellular space)

145. 4-(Glutamylamino)butanoate amidohydrolase (R07419_e)
   H2O + Gamma-glutamyl-gamma aminobutyric acid <=> 4-Aminobutanoate + glu-L  (extracellular space)

146. 4-Guanidinobutanoate amidinohydrolase (R01990_e)
   H2O + 4-Guanidinobutanoate <=> 4-Aminobutanoate + Urea CH4N2O  (extracellular space)

147. L-Histidine:4-aminobutanoate ligase (AMP-forming) (R01991_e)
   4-Aminobutanoate + ATP C10H12N5O13P3 + L-Histidine <=> AMP C10H12N5O7P + Diphosphate + Homocarnosine  (extracellular space)

148. alpha-Aminobutyryl histidine hydrolase (R01992_e)
   H2O + Homocarnosine <=> 4-Aminobutanoate + L-Histidine  (extracellular space)

149. 4-aminobutanal:NAD+ 1-oxidoreductase (R02549_e)
   H2O + NAD+ + 4-Aminobutanal <=> 4-Aminobutanoate + H+ + NADH  (extracellular space)

150. Urea:carbon-dioxide ligase (ADP-forming) (R00774_e)
   Urea CH4N2O + ATP C10H12N5O13P3 + hco3 <=> Phosphate + ADP C10H12N5O10P2 + Allophanate  (extracellular space)

151. Urea-1-carboxylate amidohydrolase (R00005_e)
   H2O + Allophanate <=> 2 CO2 + 2 NH3  (extracellular space)

152. N-succinyl-L-glutamate amidohydrolase (R00411_e)
   H2O + N2-Succinyl-L-glutamate <=> glu-L + succ  (extracellular space)

153. N2-Acetyl-L-ornithine:2-oxoglutarate aminotransferase (R02283_e)
   akg + N2-Acetyl-L-ornithine <=> glu-L + N-Acetyl-L-glutamate 5-semialdehyde  (extracellular space)

154. N-Acetyl-L-glutamate-5-semialdehyde:NADP+ 5-oxidoreductase (R03443_e)
   Phosphate + NADP+ + N-Acetyl-L-glutamate 5-semialdehyde <=> H+ + NADPH + N-Acetyl-L-glutamyl 5-phosphate  (extracellular space)

155. ATP:N-acetyl-L-glutamate 5-phosphotransferase (R02649_e)
   ATP C10H12N5O13P3 + N-Acetyl-L-glutamate <=> ADP C10H12N5O10P2 + N-Acetyl-L-glutamyl 5-phosphate  (extracellular space)

156. N2-succinyl-L-ornithine:2-oxoglutarate 5-aminotransferase (R04217_e)
   akg + N2-Succinyl-L-ornithine <=> glu-L + N2-Succinyl-L-glutamate 5-semialdehyde  (extracellular space)

157. L-erythro-4-Hydroxyglutamate:2-oxoglutarate aminotransferase (R05052_e)
   akg + L erythro 4 Hydroxyglutamate C5H8NO5 <=> glu-L + (2R)-2-hydroxy-4-oxopentanedioate  (extracellular space)

158. D-4-Hydroxy-2-oxoglutarate glyoxylate-lyase (R00471_e)
   (2R)-2-hydroxy-4-oxopentanedioate <=> pyr + glx  (extracellular space)

159. N2-(D-1-carboxyethyl)-L-arginine:NADP+ oxidoreductase (R00562_e)
   H2O + NAD+ + Octopine <=> arg-L + H+ + pyr + NADH  (extracellular space)

160. ATP:L-arginine N-phosphotransferase (R00554_e)
   arg-L + ATP C10H12N5O13P3 <=> ADP C10H12N5O10P2 + Phosphoarginine  (extracellular space)

161. L-Arginine,NADPH:oxygen oxidoreductase (nitric-oxide-forming) (R00558_e)
   arg-L + H+ + O2 + NADPH <=> H2O + NADP+ + N-(omega)-Hydroxyarginine  (extracellular space)

162. L-Arginine:oxygen 2-oxidoreductase (decarboxylating) (R00559_e)
   arg-L + O2 <=> CO2 + H2O + 4-Guanidinobutanamide  (extracellular space)

163. 4-Guanidinobutanamide amidohydrolase (R03180_e)
   H2O + 4-Guanidinobutanamide <=> NH3 + 4-Guanidinobutanoate  (extracellular space)

164. 4-Guanidinobutanal:NAD+ 1-oxidoreductase (R03177_e)
   H2O + NAD+ + 4-Guanidinobutanal <=> H+ + NADH + 4-Guanidinobutanoate  (extracellular space)

165. D-nopaline:NADP+ oxidoreductase (L-arginine-forming) (R00563_e)
   H2O + NADP+ + D-Nopaline <=> akg + arg-L + H+ + NADPH  (extracellular space)

166. L-Proline,2-oxoglutarate:oxygen oxidoreductase (4-hydroxylating) (R01252_e)
   akg + O2 + L-Proline <=> CO2 + succ + Trans 4 Hydroxy L proline C5H9NO3  (extracellular space)

167. 4-Hydroxy-L-proline:NAD+ oxidoreductase (R03290_e)
   NAD+ + Trans 4 Hydroxy L proline C5H9NO3 <=> H+ + NADH + 4-Oxoproline  (extracellular space)